One subsystem of Lactobacillus rhamnosus strain Lrh30 (Tjmoutinho/Lactobacillus), a genome-scale metabolic model of Lacticaseibacillus rhamnosus: 112 reactions and 116 genes.
The model file names no subsystems; reactions are grouped by the subsystem or pathway that their identifiers have in BiGG, VMH, KEGG or MetaCyc, so a group may be only a fragment of its pathway.

1. hydrogenase (ubiquinone-8: 2 protons), EC 1.18.99.1
   2 H+ [cytosol] + H2 [cytosol] + Ubiquinone-8 [cytosol] -> 2 H+ [extracellular] + Ubiquinol-8 [cytosol]
   Genes: 47715_._156_._peg_._2859 or 47715_._156_._peg_._2860 or 47715_._156_._peg_._965

2. L-methionine R-oxide transport via ABC system
   H2O [cytosol] + ATP [cytosol] + L-methionine R-oxide [extracellular] -> ADP [cytosol] + Phosphate [cytosol] + H+ [cytosol] + L-methionine R-oxide [cytosol]
   Genes: (47715_._156_._peg_._1070 or 47715_._156_._peg_._1284 or 47715_._156_._peg_._1286 or 47715_._156_._peg_._2903) and 47715_._156_._peg_._1288

3. Lead (Pb+2) ABC transporter
   H2O [cytosol] + ATP [cytosol] + Pb [cytosol] -> ADP [cytosol] + Phosphate [cytosol] + H+ [cytosol] + Pb [extracellular]
   Genes: 47715_._156_._peg_._1175 or 47715_._156_._peg_._2370

4. glycine transport in/out via proton symport, EC 2.A.3.1.-
   Glycine [extracellular] + H+ [extracellular] <-> Glycine [cytosol] + H+ [cytosol]
   Genes: 47715_._156_._peg_._98

5. oligopeptide-transporting ATPase, EC 3.6.3.23, 3.A.1.5.-
   H2O [cytosol] + ATP [cytosol] + L-alanylglycine [extracellular] -> ADP [cytosol] + Phosphate [cytosol] + H+ [cytosol] + L-alanylglycine [cytosol]
   Genes: (47715_._156_._peg_._1912 or 47715_._156_._peg_._2171 or 47715_._156_._peg_._2780) or (47715_._156_._peg_._1910 or 47715_._156_._peg_._2169 or 47715_._156_._peg_._2783) or (47715_._156_._peg_._1911 or 47715_._156_._peg_._2172 or 47715_._156_._peg_._2781) or (47715_._156_._peg_._1238 or 47715_._156_._peg_._1315 or 47715_._156_._peg_._1908 or 47715_._156_._peg_._2168 or 47715_._156_._peg_._260 or 47715_._156_._peg_._3077 or 47715_._156_._peg_._536)

6. Dipeptide transport via ABC system (ala-thr), EC 3.A.1.5.-
   H2O [cytosol] + ATP [cytosol] + ala-L-Thr-L [extracellular] -> ADP [cytosol] + Phosphate [cytosol] + H+ [cytosol] + ala-L-Thr-L [cytosol]
   Genes: (47715_._156_._peg_._1912 or 47715_._156_._peg_._2171 or 47715_._156_._peg_._2780) or (47715_._156_._peg_._1910 or 47715_._156_._peg_._2169 or 47715_._156_._peg_._2783) or (47715_._156_._peg_._1911 or 47715_._156_._peg_._2172 or 47715_._156_._peg_._2781) or (47715_._156_._peg_._1238 or 47715_._156_._peg_._1315 or 47715_._156_._peg_._1908 or 47715_._156_._peg_._2168 or 47715_._156_._peg_._260 or 47715_._156_._peg_._3077 or 47715_._156_._peg_._536)

7. Dipeptide transport via ABC system (ala-glu), EC 3.A.1.5.-
   H2O [cytosol] + ATP [cytosol] + ala-L-glu-L [extracellular] -> ADP [cytosol] + Phosphate [cytosol] + H+ [cytosol] + ala-L-glu-L [cytosol]
   Genes: (47715_._156_._peg_._1912 or 47715_._156_._peg_._2171 or 47715_._156_._peg_._2780) or (47715_._156_._peg_._1910 or 47715_._156_._peg_._2169 or 47715_._156_._peg_._2783) or (47715_._156_._peg_._1911 or 47715_._156_._peg_._2172 or 47715_._156_._peg_._2781) or (47715_._156_._peg_._1238 or 47715_._156_._peg_._1315 or 47715_._156_._peg_._1908 or 47715_._156_._peg_._2168 or 47715_._156_._peg_._260 or 47715_._156_._peg_._3077 or 47715_._156_._peg_._536)

8. salicin transport via PEP:Pyr PTS
   Phosphoenolpyruvate [cytosol] + Salicin [extracellular] <-> Pyruvate [cytosol] + Salicin-6P [cytosol]
   Genes: (47715_._156_._peg_._1372 or 47715_._156_._peg_._184 or 47715_._156_._peg_._955) and (47715_._156_._peg_._1372 or 47715_._156_._peg_._184 or 47715_._156_._peg_._955) and (47715_._156_._peg_._1372 or 47715_._156_._peg_._184 or 47715_._156_._peg_._955) and (47715_._156_._peg_._2456 or 47715_._156_._peg_._512)

9. D-glucosamine transport via PEP:Pyr PTS
   Phosphoenolpyruvate [cytosol] + GLUM [extracellular] <-> Pyruvate [cytosol] + D-Glucosamine phosphate [cytosol]
   Genes: 47715_._156_._peg_._2456 or 47715_._156_._peg_._512

10. D-fructose transport via PEP:Pyr PTS
   Phosphoenolpyruvate [cytosol] + D-Fructose [extracellular] <-> Pyruvate [cytosol] + D-fructose-1-phosphate [cytosol]
   Genes: (47715_._156_._peg_._1389 or 47715_._156_._peg_._1713) and (47715_._156_._peg_._1389 or 47715_._156_._peg_._1713) and (47715_._156_._peg_._2456 or 47715_._156_._peg_._512) and 47715_._156_._peg_._1713

11. mannitol transport via PEP:Pyr PTS
   Phosphoenolpyruvate [cytosol] + D-Mannitol [extracellular] <-> Pyruvate [cytosol] + D-mannitol-1-phosphate [cytosol]
   Genes: (47715_._156_._peg_._2456 or 47715_._156_._peg_._512) and 47715_._156_._peg_._1091 and 47715_._156_._peg_._1091 and 47715_._156_._peg_._1093

12. maltose transport via PEP:Pyr PTS
   Phosphoenolpyruvate [cytosol] + Maltose [extracellular] <-> Pyruvate [cytosol] + maltose-6-phosphate [cytosol]
   Genes: (47715_._156_._peg_._1383 or 47715_._156_._peg_._1384 or 47715_._156_._peg_._352) and (47715_._156_._peg_._1383 or 47715_._156_._peg_._1384 or 47715_._156_._peg_._352) and (47715_._156_._peg_._2456 or 47715_._156_._peg_._512)

13. sucrose transport via PEP:Pyr PTS
   Phosphoenolpyruvate [cytosol] + Sucrose [extracellular] <-> Pyruvate [cytosol] + 6-Phosphosucrose [cytosol]
   Genes: (47715_._156_._peg_._2456 or 47715_._156_._peg_._512) and 47715_._156_._peg_._1678 and 47715_._156_._peg_._1678

14. Galactitol transport via PEP:Pyr PTS
   Phosphoenolpyruvate [cytosol] + Dulcose [extracellular] <-> Pyruvate [cytosol] + Galactitol 1-phosphate [cytosol]
   Genes: (47715_._156_._peg_._1610 or 47715_._156_._peg_._2705 or 47715_._156_._peg_._598) and (47715_._156_._peg_._2456 or 47715_._156_._peg_._512) and 47715_._156_._peg_._1609

15. N-Acetyl-D-glucosamine transport via PEP:Pyr PTS
   Phosphoenolpyruvate [cytosol] + N-Acetyl-D-glucosamine [extracellular] <-> Pyruvate [cytosol] + N-Acetyl-D-glucosamine 6-phosphate [cytosol]
   Genes: 47715_._156_._peg_._2456 or 47715_._156_._peg_._512

16. arbutin transport via PEP:Pyr PTS
   Phosphoenolpyruvate [cytosol] + Ursin [extracellular] <-> Pyruvate [cytosol] + Arbutin-6P [cytosol]
   Genes: (47715_._156_._peg_._1372 or 47715_._156_._peg_._184 or 47715_._156_._peg_._955) and (47715_._156_._peg_._1372 or 47715_._156_._peg_._184 or 47715_._156_._peg_._955) and (47715_._156_._peg_._1372 or 47715_._156_._peg_._184 or 47715_._156_._peg_._955) and (47715_._156_._peg_._2456 or 47715_._156_._peg_._512)

17. Lactose transport via PEP:Pyr PTS
   Phosphoenolpyruvate [cytosol] + LACT [extracellular] <-> Pyruvate [cytosol] + Lactose-6-phosphate [cytosol]
   Genes: (47715_._156_._peg_._3090 or 47715_._156_._peg_._501 or 47715_._156_._peg_._899) or (47715_._156_._peg_._3087 or 47715_._156_._peg_._503 or 47715_._156_._peg_._897) or (47715_._156_._peg_._3090 or 47715_._156_._peg_._501 or 47715_._156_._peg_._899)

18. D-sorbitol transport via PEP:Pyr PTS
   Phosphoenolpyruvate [cytosol] + Sorbitol [extracellular] <-> Pyruvate [cytosol] + Sorbitol 6-phosphate [cytosol]
   Genes: (47715_._156_._peg_._2456 or 47715_._156_._peg_._512) and 47715_._156_._peg_._333 and 47715_._156_._peg_._335

19. D-mannose transport via PEP:Pyr PTS
   Phosphoenolpyruvate [cytosol] + D-Mannose [extracellular] <-> Pyruvate [cytosol] + D-mannose-6-phosphate [cytosol]
   Genes: 47715_._156_._peg_._226 or ((47715_._156_._peg_._1418 or 47715_._156_._peg_._224) and (47715_._156_._peg_._2456 or 47715_._156_._peg_._512) and 47715_._156_._peg_._224 and 47715_._156_._peg_._225)

20. D-glucose transport via PEP:Pyr PTS
   D-Glucose [extracellular] + Phosphoenolpyruvate [cytosol] <-> Pyruvate [cytosol] + D-glucose-6-phosphate [cytosol]
   Genes: (47715_._156_._peg_._2456 or 47715_._156_._peg_._512) or ((47715_._156_._peg_._1383 or 47715_._156_._peg_._1384 or 47715_._156_._peg_._352) and (47715_._156_._peg_._1383 or 47715_._156_._peg_._1384 or 47715_._156_._peg_._352))

21. trehalose transport via PEP:Pyr PTS
   Phosphoenolpyruvate [cytosol] + TRHL [extracellular] <-> Pyruvate [cytosol] + Trehalose 6-phosphate [cytosol]
   Genes: (47715_._156_._peg_._2456 or 47715_._156_._peg_._512) and 47715_._156_._peg_._939 and 47715_._156_._peg_._939

22. cellobiose transport via PEP:Pyr PTS
   Phosphoenolpyruvate [cytosol] + CELB [extracellular] <-> Pyruvate [cytosol] + cellobiose 6-phoshate [cytosol]
   Genes: ((47715_._156_._peg_._1199 or 47715_._156_._peg_._1901 or 47715_._156_._peg_._236) and (47715_._156_._peg_._1201 or 47715_._156_._peg_._1898 or 47715_._156_._peg_._239)) or (47715_._156_._peg_._1009 or 47715_._156_._peg_._1198 or 47715_._156_._peg_._237)

23. Cadmium-translocating P-type ATPase, EC 3.6.3.3, 3.6.3.46, 3.A.3.-.-
   H2O [cytosol] + ATP [cytosol] + Cd2+ [cytosol] -> ADP [cytosol] + Phosphate [cytosol] + H+ [cytosol] + Cd2+ [extracellular]
   Genes: 47715_._156_._peg_._1175 or 47715_._156_._peg_._2370

24. ATP phosphohydrolase (glycerol-3-phosphate-importing), EC 3.6.3.20, 7.6.2.j
   H2O [cytosol] + ATP [cytosol] + Glycerol-3-phosphate [extracellular] -> ADP [cytosol] + Phosphate [cytosol] + H+ [cytosol] + Glycerol-3-phosphate [cytosol]
   Genes: 47715_._156_._peg_._292 or 47715_._156_._peg_._294 or 47715_._156_._peg_._293

25. H2Ot5
   H2O [cytosol] -> H2O [extracellular]

26. oligopeptide-transporting ATPase, EC 3.6.3.23, 3.A.1.5.-
   H2O [cytosol] + ATP [cytosol] + Cys-Gly [extracellular] -> ADP [cytosol] + Phosphate [cytosol] + H+ [cytosol] + Cys-Gly [cytosol]
   Genes: (47715_._156_._peg_._1912 or 47715_._156_._peg_._2171 or 47715_._156_._peg_._2780) or (47715_._156_._peg_._1910 or 47715_._156_._peg_._2169 or 47715_._156_._peg_._2783) or (47715_._156_._peg_._1911 or 47715_._156_._peg_._2172 or 47715_._156_._peg_._2781) or (47715_._156_._peg_._1238 or 47715_._156_._peg_._1315 or 47715_._156_._peg_._1908 or 47715_._156_._peg_._2168 or 47715_._156_._peg_._260 or 47715_._156_._peg_._3077 or 47715_._156_._peg_._536)

27. D-gluconate transport via proton symport, reversible
   H+ [extracellular] + GLCN [extracellular] <-> H+ [cytosol] + GLCN [cytosol]
   Genes: 47715_._156_._peg_._1531

28. Ammonia transport via diffusion
   NH3 [extracellular] <-> NH3 [cytosol]
   Genes: 47715_._156_._peg_._913

29. hexanesulfonate transport via ABC system
   H2O [cytosol] + ATP [cytosol] + hexanesulfonate [extracellular] -> ADP [cytosol] + Phosphate [cytosol] + H+ [cytosol] + hexanesulfonate [cytosol]
   Genes: 47715_._156_._peg_._661

30. iron (II) transport via ABC system
   H2O [cytosol] + ATP [cytosol] + Fe2+ [extracellular] -> ADP [cytosol] + Phosphate [cytosol] + H+ [cytosol] + Fe2+ [cytosol]
   Genes: 47715_._156_._peg_._2647 or 47715_._156_._peg_._2648

31. oligopeptide-transporting ATPase, EC 3.6.3.23, 3.A.1.5.-
   H2O [cytosol] + ATP [cytosol] + Gly-Met [extracellular] -> ADP [cytosol] + Phosphate [cytosol] + H+ [cytosol] + Gly-Met [cytosol]
   Genes: (47715_._156_._peg_._1912 or 47715_._156_._peg_._2171 or 47715_._156_._peg_._2780) or (47715_._156_._peg_._1910 or 47715_._156_._peg_._2169 or 47715_._156_._peg_._2783) or (47715_._156_._peg_._1911 or 47715_._156_._peg_._2172 or 47715_._156_._peg_._2781) or (47715_._156_._peg_._1238 or 47715_._156_._peg_._1315 or 47715_._156_._peg_._1908 or 47715_._156_._peg_._2168 or 47715_._156_._peg_._260 or 47715_._156_._peg_._3077 or 47715_._156_._peg_._536)

32. phosphate-transporting ATPase, EC 3.6.3.27, 3.A.1.7.-, 7.3.2.1
   H2O [cytosol] + ATP [cytosol] + Phosphate [extracellular] <-> ADP [cytosol] + 2 Phosphate [cytosol] + H+ [cytosol]
   Genes: (47715_._156_._peg_._1 or 47715_._156_._peg_._2 or 47715_._156_._peg_._2055) and (47715_._156_._peg_._2052 or 47715_._156_._peg_._2115) and 47715_._156_._peg_._2053 and 47715_._156_._peg_._2054

33. nonpolar-amino-acid-transporting ATPase, EC 3.6.3.22
   H2O [cytosol] + ATP [cytosol] + L-Methionine [extracellular] -> ADP [cytosol] + Phosphate [cytosol] + L-Methionine [cytosol] + H+ [cytosol]
   Genes: (47715_._156_._peg_._1070 or 47715_._156_._peg_._1284 or 47715_._156_._peg_._1286 or 47715_._156_._peg_._2903) and 47715_._156_._peg_._1288

34. cytochrome oxidase bo3 (ubiquinol-8: 2.5 protons)
   0.5 O2 [cytosol] + 2.5 H+ [cytosol] + Ubiquinol-8 [cytosol] -> H2O [cytosol] + 2.5 H+ [extracellular] + Ubiquinone-8 [cytosol]
   Genes: (47715_._156_._peg_._2859 or 47715_._156_._peg_._2860 or 47715_._156_._peg_._964) and (47715_._156_._peg_._2859 or 47715_._156_._peg_._2860 or 47715_._156_._peg_._965)

35. Choline ABC transport
   H2O [cytosol] + ATP [cytosol] + Choline sulfate [extracellular] -> ADP [cytosol] + Phosphate [cytosol] + H+ [cytosol] + Choline sulfate [cytosol]
   Genes: 47715_._156_._peg_._1949

36. zinc transport via ABC system, EC 3.A.1.15.-, 7.2.2.s
   H2O [cytosol] + ATP [cytosol] + Zn2+ [extracellular] -> ADP [cytosol] + Phosphate [cytosol] + Zn2+ [cytosol] + H+ [cytosol]
   Genes: 47715_._156_._peg_._1529

37. choline transport via ABC system
   H2O [cytosol] + ATP [cytosol] + Choline [extracellular] -> ADP [cytosol] + Phosphate [cytosol] + H+ [cytosol] + Choline [cytosol]
   Genes: 47715_._156_._peg_._1949

38. oligopeptide-transporting ATPase, EC 3.6.3.23, 3.A.1.5.-
   H2O [cytosol] + ATP [cytosol] + ala-L-asp-L [extracellular] -> ADP [cytosol] + Phosphate [cytosol] + H+ [cytosol] + ala-L-asp-L [cytosol]
   Genes: (47715_._156_._peg_._1912 or 47715_._156_._peg_._2171 or 47715_._156_._peg_._2780) or (47715_._156_._peg_._1910 or 47715_._156_._peg_._2169 or 47715_._156_._peg_._2783) or (47715_._156_._peg_._1911 or 47715_._156_._peg_._2172 or 47715_._156_._peg_._2781) or (47715_._156_._peg_._1238 or 47715_._156_._peg_._1315 or 47715_._156_._peg_._1908 or 47715_._156_._peg_._2168 or 47715_._156_._peg_._260 or 47715_._156_._peg_._3077 or 47715_._156_._peg_._536)

39. melibiose transport in via symport
   H+ [extracellular] + Melibiose [extracellular] <-> H+ [cytosol] + Melibiose [cytosol]
   Genes: 47715_._156_._peg_._2641

40. ethanesulfonate transport via ABC system
   H2O [cytosol] + ATP [cytosol] + ethanesulfonate [extracellular] -> ADP [cytosol] + Phosphate [cytosol] + H+ [cytosol] + ethanesulfonate [cytosol]
   Genes: 47715_._156_._peg_._661

41. ATP phosphohydrolase (taurine-importing), EC 3.6.3.36, 3.A.1.17.-
   H2O [cytosol] + ATP [cytosol] + Taurine [extracellular] -> ADP [cytosol] + Phosphate [cytosol] + H+ [cytosol] + Taurine [cytosol]
   Genes: 47715_._156_._peg_._661

42. Gly-Phe ABC transporters, EC 3.A.1.5.-
   H2O [cytosol] + ATP [cytosol] + Gly-Phe [extracellular] -> ADP [cytosol] + Phosphate [cytosol] + H+ [cytosol] + Gly-Phe [cytosol]
   Genes: (47715_._156_._peg_._1912 or 47715_._156_._peg_._2171 or 47715_._156_._peg_._2780) or (47715_._156_._peg_._1910 or 47715_._156_._peg_._2169 or 47715_._156_._peg_._2783) or (47715_._156_._peg_._1911 or 47715_._156_._peg_._2172 or 47715_._156_._peg_._2781) or (47715_._156_._peg_._1238 or 47715_._156_._peg_._1315 or 47715_._156_._peg_._1908 or 47715_._156_._peg_._2168 or 47715_._156_._peg_._260 or 47715_._156_._peg_._3077 or 47715_._156_._peg_._536)

43. D-serine transport via proton symport, EC 2.A.3.1.-
   H+ [extracellular] + D-Serine [extracellular] <-> H+ [cytosol] + D-Serine [cytosol]
   Genes: 47715_._156_._peg_._98

44. SERt2, EC 2.A.42.-.-
   L-Serine [extracellular] + H+ [extracellular] <-> L-Serine [cytosol] + H+ [cytosol]
   Genes: 47715_._156_._peg_._98

45. D-xylose transport in via proton symport
   H+ [extracellular] + Xylose [extracellular] <-> H+ [cytosol] + Xylose [cytosol]
   Genes: 47715_._156_._peg_._1847

46. D-methionine transport via ABC system, EC 7.4.2.j
   H2O [cytosol] + ATP [cytosol] + D-Methionine [extracellular] -> ADP [cytosol] + Phosphate [cytosol] + H+ [cytosol] + D-Methionine [cytosol]
   Genes: (47715_._156_._peg_._1070 or 47715_._156_._peg_._1284 or 47715_._156_._peg_._1286 or 47715_._156_._peg_._2903) and 47715_._156_._peg_._1288

47. Butyro-betaine ABC transport
   H2O [cytosol] + ATP [cytosol] + Butyro-betaine [extracellular] -> ADP [cytosol] + Phosphate [cytosol] + H+ [cytosol] + Butyro-betaine [cytosol]
   Genes: (47715_._156_._peg_._1448 or 47715_._156_._peg_._1635) and (47715_._156_._peg_._1448 or 47715_._156_._peg_._1636) and (47715_._156_._peg_._1449 or 47715_._156_._peg_._1634)

48. Gly-Cys ABC transporters, EC 3.A.1.5.-
   H2O [cytosol] + ATP [cytosol] + Gly-Cys [extracellular] -> ADP [cytosol] + Phosphate [cytosol] + H+ [cytosol] + Gly-Cys [cytosol]
   Genes: (47715_._156_._peg_._1912 or 47715_._156_._peg_._2171 or 47715_._156_._peg_._2780) or (47715_._156_._peg_._1910 or 47715_._156_._peg_._2169 or 47715_._156_._peg_._2783) or (47715_._156_._peg_._1911 or 47715_._156_._peg_._2172 or 47715_._156_._peg_._2781) or (47715_._156_._peg_._1238 or 47715_._156_._peg_._1315 or 47715_._156_._peg_._1908 or 47715_._156_._peg_._2168 or 47715_._156_._peg_._260 or 47715_._156_._peg_._3077 or 47715_._156_._peg_._536)

49. Xanthine ion-coupled transport, EC 2.A.40.-.-
   H+ [extracellular] + XAN [extracellular] <-> H+ [cytosol] + XAN [cytosol]
   Genes: 47715_._156_._peg_._199

50. oligopeptide-transporting ATPase, EC 3.6.3.23, 3.A.1.5.-
   H2O [cytosol] + ATP [cytosol] + Gly-Gln [extracellular] -> ADP [cytosol] + Phosphate [cytosol] + H+ [cytosol] + Gly-Gln [cytosol]
   Genes: (47715_._156_._peg_._1912 or 47715_._156_._peg_._2171 or 47715_._156_._peg_._2780) or (47715_._156_._peg_._1910 or 47715_._156_._peg_._2169 or 47715_._156_._peg_._2783) or (47715_._156_._peg_._1911 or 47715_._156_._peg_._2172 or 47715_._156_._peg_._2781) or (47715_._156_._peg_._1238 or 47715_._156_._peg_._1315 or 47715_._156_._peg_._1908 or 47715_._156_._peg_._2168 or 47715_._156_._peg_._260 or 47715_._156_._peg_._3077 or 47715_._156_._peg_._536)

51. riboflavin transport in via proton symport
   H+ [extracellular] + Riboflavin [extracellular] <-> H+ [cytosol] + Riboflavin [cytosol]
   Genes: 47715_._156_._peg_._1687

52. ATP phosphohydrolase (disaccharide-importing), EC 3.6.3.18
   H2O [cytosol] + ATP [cytosol] + Amylotriose [extracellular] -> ADP [cytosol] + Phosphate [cytosol] + H+ [cytosol] + Amylotriose [cytosol]
   Genes: 47715_._156_._peg_._55

53. D-alanine transport via proton symport, EC 2.A.3.1.-
   H+ [extracellular] + D-Alanine [extracellular] <-> H+ [cytosol] + D-Alanine [cytosol]
   Genes: 47715_._156_._peg_._98 or 47715_._156_._peg_._98

54. monosaccharide-transporting ATPase, EC 3.6.3.17
   H2O [cytosol] + ATP [cytosol] + Thyminose [extracellular] -> ADP [cytosol] + Phosphate [cytosol] + H+ [cytosol] + Thyminose [cytosol]
   Genes: 47715_._156_._peg_._558 and 47715_._156_._peg_._559 and 47715_._156_._peg_._560

55. Maltose-ABC transport, EC 3.6.3.18, 3.6.3.19, 3.A.1.1.-
   H2O [cytosol] + ATP [cytosol] + Maltose [extracellular] -> ADP [cytosol] + Phosphate [cytosol] + H+ [cytosol] + Maltose [cytosol]
   Genes: 47715_._156_._peg_._55

56. Isethionate transport via ABC system
   H2O [cytosol] + ATP [cytosol] + Isethionate [extracellular] -> ADP [cytosol] + Phosphate [cytosol] + H+ [cytosol] + Isethionate [cytosol]
   Genes: 47715_._156_._peg_._661

57. butanesulfonate transport via ABC system
   H2O [cytosol] + ATP [cytosol] + butanesulfonate [extracellular] -> ADP [cytosol] + Phosphate [cytosol] + H+ [cytosol] + butanesulfonate [cytosol]
   Genes: 47715_._156_._peg_._661

58. L-lysine reversible transport via proton symport
   L-Lysine [extracellular] + H+ [extracellular] <-> L-Lysine [cytosol] + H+ [cytosol]
   Genes: 47715_._156_._peg_._2585

59. Glycine betaine transport via ABC system, EC 3.A.1.12.-
   H2O [cytosol] + ATP [cytosol] + BET [extracellular] -> ADP [cytosol] + Phosphate [cytosol] + H+ [cytosol] + BET [cytosol]
   Genes: ((47715_._156_._peg_._1448 or 47715_._156_._peg_._1635) and (47715_._156_._peg_._1448 or 47715_._156_._peg_._1636) and (47715_._156_._peg_._1449 or 47715_._156_._peg_._1634)) or (47715_._156_._peg_._1449 or 47715_._156_._peg_._1634)

60. Gly-Try ABC transporters, EC 3.A.1.5.-
   H2O [cytosol] + ATP [cytosol] + Gly-Tyr [extracellular] -> ADP [cytosol] + Phosphate [cytosol] + H+ [cytosol] + Gly-Tyr [cytosol]
   Genes: (47715_._156_._peg_._1912 or 47715_._156_._peg_._2171 or 47715_._156_._peg_._2780) or (47715_._156_._peg_._1910 or 47715_._156_._peg_._2169 or 47715_._156_._peg_._2783) or (47715_._156_._peg_._1911 or 47715_._156_._peg_._2172 or 47715_._156_._peg_._2781) or (47715_._156_._peg_._1238 or 47715_._156_._peg_._1315 or 47715_._156_._peg_._1908 or 47715_._156_._peg_._2168 or 47715_._156_._peg_._260 or 47715_._156_._peg_._3077 or 47715_._156_._peg_._536)

61. ATP phosphohydrolase (ferric-ion-transporting), EC 3.6.3.30, 7.2.2.e
   H2O [cytosol] + ATP [cytosol] + fe3 [extracellular] -> ADP [cytosol] + Phosphate [cytosol] + H+ [cytosol] + fe3 [cytosol]

62. Proton sodium antiport
   H+ [cytosol] + Na+ [extracellular] <-> H+ [extracellular] + Na+ [cytosol]
   Genes: 47715_._156_._peg_._2668 or (47715_._156_._peg_._923 or 47715_._156_._peg_._924) or (47715_._156_._peg_._923 or 47715_._156_._peg_._924)

63. manganese transport in via proton symport, EC 2.A.55.-.-
   Mn2+ [extracellular] + H+ [extracellular] -> Mn2+ [cytosol] + H+ [cytosol]
   Genes: 47715_._156_._peg_._2933 or 47715_._156_._peg_._634

64. cobalt transport in/out via permease (no H+)
   Co2+ [cytosol] <-> Co2+ [extracellular]
   Genes: 47715_._156_._peg_._2021 or 47715_._156_._peg_._2822

65. arsenobetaine transport in via ABC system
   H2O [cytosol] + ATP [cytosol] + ARSENOBETAINE [extracellular] -> ADP [cytosol] + Phosphate [cytosol] + H+ [cytosol] + ARSENOBETAINE [cytosol]
   Genes: (47715_._156_._peg_._1448 or 47715_._156_._peg_._1635) and (47715_._156_._peg_._1448 or 47715_._156_._peg_._1636) and (47715_._156_._peg_._1449 or 47715_._156_._peg_._1634)

66. L-methionine S-oxide transport via ABC system
   H2O [cytosol] + ATP [cytosol] + L-Methionine S-oxide [extracellular] -> ADP [cytosol] + Phosphate [cytosol] + H+ [cytosol] + L-Methionine S-oxide [cytosol]
   Genes: (47715_._156_._peg_._1070 or 47715_._156_._peg_._1284 or 47715_._156_._peg_._1286 or 47715_._156_._peg_._2903) and 47715_._156_._peg_._1288

67. Mercury (Hg+2) ABC transporter
   H2O [cytosol] + ATP [cytosol] + Hg2+ [cytosol] -> ADP [cytosol] + Phosphate [cytosol] + H+ [cytosol] + Hg2+ [extracellular]
   Genes: 47715_._156_._peg_._1175 or 47715_._156_._peg_._2370

68. oligopeptide-transporting ATPase, EC 3.6.3.23, 3.A.1.5.-
   H2O [cytosol] + ATP [cytosol] + Ala-Leu [extracellular] -> ADP [cytosol] + Phosphate [cytosol] + H+ [cytosol] + Ala-Leu [cytosol]
   Genes: (47715_._156_._peg_._1912 or 47715_._156_._peg_._2171 or 47715_._156_._peg_._2780) or (47715_._156_._peg_._1910 or 47715_._156_._peg_._2169 or 47715_._156_._peg_._2783) or (47715_._156_._peg_._1911 or 47715_._156_._peg_._2172 or 47715_._156_._peg_._2781) or (47715_._156_._peg_._1238 or 47715_._156_._peg_._1315 or 47715_._156_._peg_._1908 or 47715_._156_._peg_._2168 or 47715_._156_._peg_._260 or 47715_._156_._peg_._3077 or 47715_._156_._peg_._536)

69. cysteate transport via ABC system
   H2O [cytosol] + ATP [cytosol] + L-Cysteate [extracellular] -> ADP [cytosol] + Phosphate [cytosol] + H+ [cytosol] + L-Cysteate [cytosol]
   Genes: 47715_._156_._peg_._661

70. oligopeptide-transporting ATPase, EC 3.6.3.23
   H2O [cytosol] + ATP [cytosol] + gly-asp-L [extracellular] -> ADP [cytosol] + Phosphate [cytosol] + H+ [cytosol] + gly-asp-L [cytosol]
   Genes: (47715_._156_._peg_._1912 or 47715_._156_._peg_._2171 or 47715_._156_._peg_._2780) or (47715_._156_._peg_._1910 or 47715_._156_._peg_._2169 or 47715_._156_._peg_._2783) or (47715_._156_._peg_._1911 or 47715_._156_._peg_._2172 or 47715_._156_._peg_._2781) or (47715_._156_._peg_._1238 or 47715_._156_._peg_._1315 or 47715_._156_._peg_._1908 or 47715_._156_._peg_._2168 or 47715_._156_._peg_._260 or 47715_._156_._peg_._3077 or 47715_._156_._peg_._536)

71. MOPS transport via ABC system
   H2O [cytosol] + ATP [cytosol] + MOPS [extracellular] -> ADP [cytosol] + Phosphate [cytosol] + H+ [cytosol] + MOPS [cytosol]
   Genes: 47715_._156_._peg_._661

72. cytochrome oxidase bd (menaquinol-8: 2 protons)
   0.5 O2 [cytosol] + 2 H+ [cytosol] + Menaquinol 8 [cytosol] -> H2O [cytosol] + 2 H+ [extracellular] + Menaquinone 8 [cytosol]
   Genes: (47715_._156_._peg_._2859 or 47715_._156_._peg_._2860 or 47715_._156_._peg_._965) or (47715_._156_._peg_._2859 or 47715_._156_._peg_._2860 or 47715_._156_._peg_._964)

73. Crotono-betaine ABC transport
   H2O [cytosol] + ATP [cytosol] + crotonobetaine [extracellular] -> ADP [cytosol] + Phosphate [cytosol] + H+ [cytosol] + crotonobetaine [cytosol]
   Genes: (47715_._156_._peg_._1448 or 47715_._156_._peg_._1635) and (47715_._156_._peg_._1448 or 47715_._156_._peg_._1636) and (47715_._156_._peg_._1449 or 47715_._156_._peg_._1634)

74. sulfoacetate transport via ABC system
   H2O [cytosol] + ATP [cytosol] + Sulfoacetate [extracellular] -> ADP [cytosol] + Phosphate [cytosol] + H+ [cytosol] + Sulfoacetate [cytosol]
   Genes: 47715_._156_._peg_._661

75. Dipeptide transport via ABC system (gly-pro-L), EC 3.A.1.5.-
   H2O [cytosol] + ATP [cytosol] + gly-pro-L [extracellular] -> ADP [cytosol] + Phosphate [cytosol] + H+ [cytosol] + gly-pro-L [cytosol]
   Genes: (47715_._156_._peg_._1912 or 47715_._156_._peg_._2171 or 47715_._156_._peg_._2780) or (47715_._156_._peg_._1910 or 47715_._156_._peg_._2169 or 47715_._156_._peg_._2783) or (47715_._156_._peg_._1911 or 47715_._156_._peg_._2172 or 47715_._156_._peg_._2781) or (47715_._156_._peg_._1238 or 47715_._156_._peg_._1315 or 47715_._156_._peg_._1908 or 47715_._156_._peg_._2168 or 47715_._156_._peg_._260 or 47715_._156_._peg_._3077 or 47715_._156_._peg_._536)

76. maltohexaose transport via ABC system
   H2O [cytosol] + ATP [cytosol] + Maltohexaose [extracellular] -> ADP [cytosol] + Phosphate [cytosol] + H+ [cytosol] + Maltohexaose [cytosol]
   Genes: 47715_._156_._peg_._55

77. Gly-Leu ABC transporters, EC 3.A.1.5.-
   H2O [cytosol] + ATP [cytosol] + Gly-Leu [extracellular] -> ADP [cytosol] + Phosphate [cytosol] + H+ [cytosol] + Gly-Leu [cytosol]
   Genes: (47715_._156_._peg_._1912 or 47715_._156_._peg_._2171 or 47715_._156_._peg_._2780) or (47715_._156_._peg_._1910 or 47715_._156_._peg_._2169 or 47715_._156_._peg_._2783) or (47715_._156_._peg_._1911 or 47715_._156_._peg_._2172 or 47715_._156_._peg_._2781) or (47715_._156_._peg_._1238 or 47715_._156_._peg_._1315 or 47715_._156_._peg_._1908 or 47715_._156_._peg_._2168 or 47715_._156_._peg_._260 or 47715_._156_._peg_._3077 or 47715_._156_._peg_._536)

78. ABC-type manganese permease complex, EC 3.6.3.35, 3.A.1.15.-, 7.2.2.c
   H2O [cytosol] + ATP [cytosol] + Mn2+ [extracellular] -> ADP [cytosol] + Phosphate [cytosol] + Mn2+ [cytosol] + H+ [cytosol]
   Genes: 47715_._156_._peg_._642 and 47715_._156_._peg_._643 and 47715_._156_._peg_._644

79. O2 transport via diffusion
   O2 [extracellular] <-> O2 [cytosol]

80. Dipeptide transport via ABC system (gly-glu)
   H2O [cytosol] + ATP [cytosol] + gly-glu-L [extracellular] -> ADP [cytosol] + Phosphate [cytosol] + H+ [cytosol] + gly-glu-L [cytosol]
   Genes: (47715_._156_._peg_._1912 or 47715_._156_._peg_._2171 or 47715_._156_._peg_._2780) or (47715_._156_._peg_._1910 or 47715_._156_._peg_._2169 or 47715_._156_._peg_._2783) or (47715_._156_._peg_._1911 or 47715_._156_._peg_._2172 or 47715_._156_._peg_._2781) or (47715_._156_._peg_._1238 or 47715_._156_._peg_._1315 or 47715_._156_._peg_._1908 or 47715_._156_._peg_._2168 or 47715_._156_._peg_._260 or 47715_._156_._peg_._3077 or 47715_._156_._peg_._536)

81. methanesulfonate transport via ABC system
   H2O [cytosol] + ATP [cytosol] + methanesulfonate [extracellular] -> ADP [cytosol] + Phosphate [cytosol] + H+ [cytosol] + methanesulfonate [cytosol]
   Genes: 47715_._156_._peg_._661

82. oligopeptide-transporting ATPase, EC 3.6.3.23, 3.A.1.5.-
   H2O [cytosol] + ATP [cytosol] + Ala-Gln [extracellular] -> ADP [cytosol] + Phosphate [cytosol] + H+ [cytosol] + Ala-Gln [cytosol]
   Genes: (47715_._156_._peg_._1912 or 47715_._156_._peg_._2171 or 47715_._156_._peg_._2780) or (47715_._156_._peg_._1910 or 47715_._156_._peg_._2169 or 47715_._156_._peg_._2783) or (47715_._156_._peg_._1911 or 47715_._156_._peg_._2172 or 47715_._156_._peg_._2781) or (47715_._156_._peg_._1238 or 47715_._156_._peg_._1315 or 47715_._156_._peg_._1908 or 47715_._156_._peg_._2168 or 47715_._156_._peg_._260 or 47715_._156_._peg_._3077 or 47715_._156_._peg_._536)

83. Uracil permease, EC 2.A.40.-.-
   H+ [extracellular] + Uracil [extracellular] <-> H+ [cytosol] + Uracil [cytosol]
   Genes: 47715_._156_._peg_._804

84. ATP phosphohydrolase (polar-amino-acid-importing), EC 3.6.3.21, 7.4.2.1
   H2O [cytosol] + ATP [cytosol] + L-Glutamine [extracellular] -> ADP [cytosol] + Phosphate [cytosol] + L-Glutamine [cytosol] + H+ [cytosol]
   Genes: 47715_._156_._peg_._1143 or 47715_._156_._peg_._1782

85. Dipeptide transport via ABC system (met-ala), EC 3.A.1.5.-
   H2O [cytosol] + ATP [cytosol] + met-L-ala-L [extracellular] -> ADP [cytosol] + Phosphate [cytosol] + H+ [cytosol] + met-L-ala-L [cytosol]
   Genes: (47715_._156_._peg_._1912 or 47715_._156_._peg_._2171 or 47715_._156_._peg_._2780) or (47715_._156_._peg_._1910 or 47715_._156_._peg_._2169 or 47715_._156_._peg_._2783) or (47715_._156_._peg_._1911 or 47715_._156_._peg_._2172 or 47715_._156_._peg_._2781) or (47715_._156_._peg_._1238 or 47715_._156_._peg_._1315 or 47715_._156_._peg_._1908 or 47715_._156_._peg_._2168 or 47715_._156_._peg_._260 or 47715_._156_._peg_._3077 or 47715_._156_._peg_._536)

86. Dipeptide transport via ABC system (gly-asn), EC 3.A.1.5.-
   H2O [cytosol] + ATP [cytosol] + gly-asn-L [extracellular] -> ADP [cytosol] + Phosphate [cytosol] + H+ [cytosol] + gly-asn-L [cytosol]
   Genes: (47715_._156_._peg_._1912 or 47715_._156_._peg_._2171 or 47715_._156_._peg_._2780) or (47715_._156_._peg_._1910 or 47715_._156_._peg_._2169 or 47715_._156_._peg_._2783) or (47715_._156_._peg_._1911 or 47715_._156_._peg_._2172 or 47715_._156_._peg_._2781) or (47715_._156_._peg_._1238 or 47715_._156_._peg_._1315 or 47715_._156_._peg_._1908 or 47715_._156_._peg_._2168 or 47715_._156_._peg_._260 or 47715_._156_._peg_._3077 or 47715_._156_._peg_._536)

87. Potassium uptake, EC 1.A.1.-.-
   K+ [extracellular] <-> K+ [cytosol]
   Genes: 47715_._156_._peg_._2300

88. oligopeptide-transporting ATPase, EC 3.6.3.23, 3.A.1.5.-
   H2O [cytosol] + ATP [cytosol] + Ala-His [extracellular] -> ADP [cytosol] + Phosphate [cytosol] + H+ [cytosol] + Ala-His [cytosol]
   Genes: (47715_._156_._peg_._1912 or 47715_._156_._peg_._2171 or 47715_._156_._peg_._2780) or (47715_._156_._peg_._1910 or 47715_._156_._peg_._2169 or 47715_._156_._peg_._2783) or (47715_._156_._peg_._1911 or 47715_._156_._peg_._2172 or 47715_._156_._peg_._2781) or (47715_._156_._peg_._1238 or 47715_._156_._peg_._1315 or 47715_._156_._peg_._1908 or 47715_._156_._peg_._2168 or 47715_._156_._peg_._260 or 47715_._156_._peg_._3077 or 47715_._156_._peg_._536)

89. thiamine transport via ABC system, EC 7.6.2.p
   H2O [cytosol] + ATP [cytosol] + Thiamin [extracellular] -> ADP [cytosol] + Phosphate [cytosol] + H+ [cytosol] + Thiamin [cytosol]
   Genes: 47715_._156_._peg_._545 and 47715_._156_._peg_._546

90. Myo-inositol transporter 1
   H+ [extracellular] + L-Inositol [extracellular] <-> H+ [cytosol] + L-Inositol [cytosol]
   Genes: 47715_._156_._peg_._1548 or 47715_._156_._peg_._2454

91. CO2 transporter via diffusion
   CO2 [extracellular] <-> CO2 [cytosol]

92. spermidine transport via ABC system, EC 3.6.3.31
   H2O [cytosol] + ATP [cytosol] + Spermidine [extracellular] -> ADP [cytosol] + Phosphate [cytosol] + H+ [cytosol] + Spermidine [cytosol]

93. folate transport via proton simport
   H+ [extracellular] + Folate [extracellular] -> H+ [cytosol] + Folate [cytosol]

94. calcium transport in/out via proton antiporter, EC 2.A.19.-.-
   Ca2+ [extracellular] + H+ [cytosol] -> Ca2+ [cytosol] + H+ [extracellular]

95. Menaquinone transport
   Menaquinone 7 [extracellular] -> Menaquinone 7 [cytosol]

96. Heme transport via ABC system
   H2O [cytosol] + ATP [cytosol] + Heme [extracellular] -> ADP [cytosol] + Phosphate [cytosol] + Heme [cytosol] + H+ [cytosol]

97. nonpolar-amino-acid-transporting ATPase, EC 3.6.3.22
   H2O [cytosol] + ATP [cytosol] + L-Isoleucine [extracellular] -> ADP [cytosol] + Phosphate [cytosol] + H+ [cytosol] + L-Isoleucine [cytosol]

98. NMN permease
   Nicotinamide ribonucleotide [extracellular] -> Nicotinamide ribonucleotide [cytosol]

99. sulfate transport in via proton symport, EC 2.A.53.-.-
   Sulfate [extracellular] + H+ [extracellular] -> Sulfate [cytosol] + H+ [cytosol]

100. Octadecanoate transport via proton symport
   H+ [extracellular] + ocdca [extracellular] -> H+ [cytosol] + ocdca [cytosol]

101. ATP phosphohydrolase (polar-amino-acid-importing), EC 3.6.3.21, 3.A.1.3.-
   H2O [cytosol] + ATP [cytosol] + L-Arginine [extracellular] -> ADP [cytosol] + Phosphate [cytosol] + L-Arginine [cytosol] + H+ [cytosol]

102. nonpolar-amino-acid-transporting ATPase, EC 3.6.3.22
   H2O [cytosol] + ATP [cytosol] + L-Valine [extracellular] -> ADP [cytosol] + Phosphate [cytosol] + H+ [cytosol] + L-Valine [cytosol]

103. L-tryptophan transport in via proton symport, EC 2.A.3.1.-
   L-Tryptophan [extracellular] + H+ [extracellular] -> L-Tryptophan [cytosol] + H+ [cytosol]

104. Pantothenate sodium symporter
   PAN [extracellular] + Na+ [extracellular] -> PAN [cytosol] + Na+ [cytosol]

105. chlorideion transport out via diffusion
   Cl- [extracellular] -> Cl- [cytosol]

106. NADH dehydrogenase (demethylmenaquinone-8 & 2.8 protons), EC 1.6.5.3
   NAD [cytosol] + 2.8 H+ [extracellular] + 2-Demethylmenaquinol 8 [cytosol] -> NADH [cytosol] + 3.8 H+ [cytosol] + 2-Demethylmenaquinone 8 [cytosol]

107. Copper transport via ABC system
   H2O [cytosol] + ATP [cytosol] + Cu2+ [extracellular] -> ADP [cytosol] + Phosphate [cytosol] + Cu2+ [cytosol] + H+ [cytosol]
   Genes: 47715_._156_._peg_._1175 or 47715_._156_._peg_._2370

108. Copper-transporting ATPase, EC 3.6.3.-, 3.6.3.4, 3.A.3.-.-
   H2O [cytosol] + ATP [cytosol] + Cu2+ [cytosol] -> ADP [cytosol] + Phosphate [cytosol] + Cu2+ [extracellular] + H+ [cytosol]
   Genes: 47715_._156_._peg_._1175 or 47715_._156_._peg_._2370

109. Mg2+-importing ATPase, EC 3.6.3.2, 7.2.2.m
   H2O [cytosol] + ATP [cytosol] + Mg [extracellular] -> ADP [cytosol] + Phosphate [cytosol] + H+ [cytosol] + Mg [cytosol]

110. magnesium transport in/out via permease (no H+), EC 1.A.35.-.-
   Mg [cytosol] <-> Mg [extracellular]
   Genes: 47715_._156_._peg_._2021 or 47715_._156_._peg_._2822

111. monosaccharide-transporting ATPase, EC 3.6.3.17
   H2O [cytosol] + ATP [cytosol] + D-Ribose [extracellular] -> ADP [cytosol] + Phosphate [cytosol] + H+ [cytosol] + D-Ribose [cytosol]
   Genes: 47715_._156_._peg_._558 and 47715_._156_._peg_._559 and 47715_._156_._peg_._560

112. D-ribose transport out via ABC system, EC 3.A.1.2.-
   H2O [cytosol] + ATP [cytosol] + D-Ribose [cytosol] -> ADP [cytosol] + Phosphate [cytosol] + H+ [cytosol] + D-Ribose [extracellular]
   Genes: 47715_._156_._peg_._558 and 47715_._156_._peg_._559 and 47715_._156_._peg_._560

Subsystem: Transport